Pentose phosphate pathway in Helcococcus kunzii
Subsystem of 40091.23 (emmamglass/Bacterial_Pathogens_GENRE_Database), a genome-scale metabolic model of Helcococcus kunzii. It holds 17 reactions and 23 genes.
The model file names no subsystems; reactions are grouped by the subsystem or pathway that their identifiers have in BiGG, VMH, KEGG or MetaCyc, so a group may be only a fragment of its pathway.
Gene identifiers with a prefix, such as erd:G7062_08860, appear to be sequence matches in KEGG and can belong to other species.

reaction | equation | compartment | EC | gene rule | PMID
Phosphoglucomutase | Ribose 1-phosphate ⇌ alpha-D-Ribose 5-phosphate | cytosol | 5.4.2.2, 5.4.2.7 | erd:G7062_08860 or sll:SLITO_v1c08020 | -
Transketolase | D-Xylulose5-phosphate + alpha-D-Ribose 5-phosphate ⇌ Sedoheptulose7-phosphate + Glyceraldehyde3-phosphate | cytosol | 2.2.1.1 | bprl:CL2_23280 or hhw:NCTC503_02090 or apv:Apar_0129 or vte:BHY08_01575 or bcl:ABC0948 | -
D-Fructose 6-phosphate:D-glyceraldehyde-3-phosphate glycolaldehyde transferase | D-Xylulose5-phosphate + D-Erythrose4-phosphate ⇌ Glyceraldehyde3-phosphate + 6-O-phosphonato-beta-D-fructofuranose | cytosol | 2.2.1.1 | bprl:CL2_23280 or hhw:NCTC503_02090 or apv:Apar_0129 or vte:BHY08_01575 or bcl:ABC0948 | -
Transaldolase | Glyceraldehyde3-phosphate + Sedoheptulose7-phosphate ⇌ D-fructose-6-phosphate + D-Erythrose4-phosphate | cytosol | 2.2.1.2 | acg:AWM71_03020 | -
2-Dehydro-3-Deoxy-D-Gluconate-6-Phosphate D-Glyceraldehyde-3-Phosphate-Lyase | 2-Keto-3-deoxy-6-phosphogluconate ⇌ Pyruvate + Glyceraldehyde3-phosphate | cytosol | 4.1.2.-, 4.1.2.14 | cpas:Clopa_0712 or rgn:RGna_15170 | -
2-Deoxy-D-Ribose-5-Phosphate Acetaldehyde-Lyase (D-Glyceraldehyde-3-Phosphate-Forming) | deoxyribose-5-phosphate ⇌ Acetaldehyde + Glyceraldehyde3-phosphate | cytosol | 4.1.2.4 | cth:Cthe_1583 | -
2-Deoxy-D-ribose 1-phosphate 1,5-phosphomutase | deoxyribose-1-phosphate ⇌ deoxyribose-5-phosphate | cytosol | 5.4.2.7 | erd:G7062_08860 | -
Deoxyribokinase | ADP + H+ + deoxyribose-5-phosphate ⇌ Thyminose + ATP | cytosol | 2.7.1.15 | mbj:KQ51_01759 or ddc:Dd586_3831 | -
Ribokinase | D-Ribose + ATP ⇌ ribose-5-phosphate + ADP + H+ | cytosol | 2.7.1.15 | mbj:KQ51_01759 or ddc:Dd586_3831 | -
5-phosphoribose isomerase | ribose-5-phosphate ⇌ D-Ribulose5-phosphate | cytosol | 5.3.1.6 | ess:ATZ33_15425 or abae:CL176_02015 or taz:TREAZ_2070 | -
Erythrose-4-Phosphate Epimerase | D-Ribulose5-phosphate ⇌ D-Xylulose5-phosphate | cytosol | 5.1.3.1 | pbq:C3V37_02000 or llm:llmg_0957 | -
5-phosphoribose pyrophosphorylase | ATP + ribose-5-phosphate ⇌ AMP + H+ + PRPP | cytosol | 2.7.6.1 | pmic:NW74_04550 | -
ATP:(R)-glycerate 2-phosphotransferase | ATP + Glycerate ⇌ ADP + H+ + 2-Phospho-D-glycerate | cytosol | 2.7.1.-, 2.7.1.165, 2.7.1.31 | vim:GWK91_14265 | -
beta-D-Glucose:NADP+ 1-oxoreductase | NADP + beta-D-Glucose ⇌ NADPH + H+ + Gluconolactone | cytosol | 1.1.1.119, 1.1.1.47 | exu:ESP131_03505 | -
D-Glucono-1,5-lactone lactonohydrolase | Gluconolactone + H2O ⇌ GLCN + H+ | cytosol | 3.1.1.17 | psl:Psta_4204 | -
beta-D-Glucose:NAD+ 1-oxoreductase | NAD + beta-D-Glucose ⇌ NADH + H+ + Gluconolactone | cytosol | 1.1.1.118, 1.1.1.47 | exu:ESP131_03505 | -
ATP:2-dehydro-3-deoxy-D-gluconate 6-phosphotransferase | ATP + 2-keto-3-deoxygluconate ⇌ 2-Dehydro-3-deoxy-D-galactonate 6-phosphate + ADP + H+ | cytosol | 2.7.1.45 | cdy:F3K33_23660 | -

Genes: erd:G7062_08860, sll:SLITO_v1c08020, pbq:C3V37_02000, llm:llmg_0957, mbj:KQ51_01759, ddc:Dd586_3831, psl:Psta_4204, ess:ATZ33_15425, abae:CL176_02015, taz:TREAZ_2070, bprl:CL2_23280, hhw:NCTC503_02090, apv:Apar_0129, vte:BHY08_01575, bcl:ABC0948, pmic:NW74_04550, vim:GWK91_14265, acg:AWM71_03020, cpas:Clopa_0712, rgn:RGna_15170, exu:ESP131_03505, cdy:F3K33_23660, cth:Cthe_1583